One subsystem of Gut microbiome atlas model msp_0376, a genome-scale metabolic model of [Bacteroides] pectinophilus (metagenomic species pangenome msp_0376): 4 reactions.
The model file names no subsystems; reactions are grouped by the subsystem or pathway that their identifiers have in BiGG, VMH, KEGG or MetaCyc, so a group may be only a fragment of its pathway.

- H2O + LacCer → beta D-Galactose + Glucocerebroside in the cytosol. beta-D-Galactosyl-1,4-beta-D-glucosylceramide galactohydrolase (EC 3.2.1.23), no gene assigned.
- H2O + Glucocerebroside → D-Glucose + Ceramide in the cytosol. D-Glucosyl-N-acylsphingosine glucohydrolase (EC 3.2.1.45), no gene assigned.
- H2O + Sulfatide → Sulfate + H+ + Cerebroside in the cytosol. Sulfatide sulfohydrolase (EC 3.1.6.1, 3.1.6.8), no gene assigned.
- H2O + LacCer → Galactose + Glucocerebroside in the cytosol. beta-D-Galactosyl-1,4-beta-D-glucosylceramide galactohydrolase (EC 3.2.1.23), no gene assigned.

Subsystem: Sphingolipid metabolism